168.12 (emmamglass/PATHGENN): Reactions with no subsystem
Organism: Treponema pallidum subsp. pertenue
56 reactions and 32 genes.
Identifiers like tpa:TP_0794 are KEGG genes, often of other species, which seem to stand in for this genome's matching genes.

- Selenomethionine + H2O + ATP ⇌ Se-Adenosylselenomethionine + Phosphate + PPi + H+ in the cytosol. Atp:L-Selenomethione S-Adenosyltransferase (EC 2.5.1.6), encoded by tpa:TP_0794.
- 6-O-phosphonato-alpha-D-glucopyranose + NADP ⇌ NADPH + H+ + 6-phospho-D-glucono-1-5-lactone in the cytosol. Glucose 6-Phosphate Dehydrogenase (G6P-A) (EC 1.1.1.49), encoded by tpa:TP_0478.
- 2 GTP ⇌ cdiGMP + 2 PPi + 2 H+ in the cytosol. Pled (EC 2.7.7.65), encoded by aab:A4R43_11530 or tpw:TPANIC_0981 or dsf:UWK_03521 or pfla:Pflav_040780 or dsf:UWK_03168 or awa:AA650_14330 or hht:F506_03485.
- H2O + cdiGMP ⇌ 5'-Phosphoguanylyl(3'->5')guanosine + H+ in the cytosol. Phosphodiesterase (Misleading) (EC 3.1.4.52), encoded by sks:FCN78_13890 or mad:HP15_p187g91.
- UDP-N-acetylglucosamine + [Protein]-L-serine ⇌ UDP + [Protein]-3-O-(N-acetyl-D-glucosaminyl)-L-serine in the cytosol. UDP-N-acetyl-D-glucosamine:protein-O-beta-N-acetyl-D-glucosaminyl transferase (EC 2.4.1.255), encoded by ipa:Isop_0879.
- H2S + 3 H2O + NADP ⇌ Sulfite + NADPH + 5 H+ in the cytosol. Hydrogen Sulfide Nadp Oxidoreductase, encoded by rpc:RPC_0660.
- Adenosine 3-5-bisphosphate + H2O → Phosphate + AMP in the cytosol. 3'(2'),5'-BISPHOSPHATE-NUCLEOTIDASE-RXN (EC 3.1.3.7), encoded by tpa:TP_0436 or kst:KSMBR1_2007 or tye:THEYE_A1886 or dal:Dalk_2742.
- tRNA with a 3' cytidine + CTP ⇌ tRNA with a 3' CC + PPi + H+ in the cytosol. CTP:tRNA cytidylyltransferase (EC 2.7.7.72), encoded by tph:TPChic_0270 or mkc:kam1_162.
- tRNA with a 3' CC + ATP ⇌ tRNA with a 3' CCA end + PPi + H+ in the cytosol. ATP:tRNA adenylyltransferase (EC 2.7.7.72), encoded by tph:TPChic_0270 or mkc:kam1_162.
- N-Acetylmuramoyl-Ala + H2O ⇌ N-Acetyl-D-muramoate + L-Alanine in the cytosol. N-Acetylmuramoyl-Ala amidohydrolase (EC 3.5.1.28), encoded by bmeg:BG04_76 or tpa:TP_0247.
- 0.5 L-Leucine + 0.5 L-Valine + 0.5 L-Alanine + 0.25 L-Arginine + 0.5 L-Asparagine + 0.5 L-Aspartate + 0.05 L-Cysteine + 0.25 L-Glutamine + 0.5 L-Glutamate + 0.5 Glycine + 0.05 L-Histidine + 0.5 L-Isoleucine + 0.5 L-Lysine + 0.25 L-Methionine + 0.5 L-Phenylalanine + 0.25 L-Proline + 0.5 L-Serine + 0.5 L-Threonine + 0.05 L-Tryptophan + 0.25 L-Tyrosine + H2O + 20 ATP → Protein biosynthesis + 20 ADP + 20 Phosphate in the cytosol. Protein biosynthesis, no gene assigned.
- 0.4 Protein biosynthesis + 0.15 RNA transcription + 0.05 DNA replication + 0.05 Lipid + 0.2 Cofactor Pool + 20 H2O + 20 ATP → Biomass + 20 ADP + 20 Phosphate in the cytosol. Biomass Reaction, no gene assigned.
- Monocarboxylic acid amide + H2O ⇌ Carboxylic acid + NH3 in the cytosol. Monocarboxylic acid amide amidohydrolase (EC 3.5.1.4), encoded by vei:Veis_0353.
- Adenylylselenate + ATP ⇌ 3'-Phosphoadenylylselenate + ADP + H+ in the cytosol. ATP:adenylylsulfate 3'-phosphotransferase (EC 2.7.1.25), encoded by rpc:RPC_4017 or rpe:RPE_1761 or alus:STSP2_01044 or dex:HWD60_19045 or rop:ROP_09870.
- Vitamin K + NADH + H+ ⇌ Reduced Vitamin K + NAD in the cytosol. NADH:(quinone-acceptor) oxidoreductase (EC 1.6.5.2), encoded by nth:Nther_0880.
- 4 Cytochrome c2+ + O2 + 4 H+ ⇌ 4 Cytochrome c3+ + 2 H2O in the cytosol. Cytochrome C Oxidase (EC 1.7.2.1, 1.9.3.1), encoded by hhy:Halhy_4875.
- Purine + Ribose 1-phosphate → Nebularine + Phosphate in the cytosol. Purine-Nucleoside:Phosphate Ribosyltransferase (EC 2.4.2.1), encoded by tpa:TP_0734.
- N-Acetyl-beta-D-glucosamine + ATP ⇌ 2-acetamido-2-deoxy-1-O-phosphonato-alpha-D-glucopyranose + ADP + H+ in the cytosol. ATP:N-acetyl-D-glucosamine 1-phosphotransferase (EC 2.7.1.162), encoded by meso:BSQ44_05305.
- ATP + D-Fructose ⇌ ADP + H+ + D-fructose-6-phosphate in the cytosol. Fructokinase (EC 2.7.1.1, 2.7.1.4), encoded by tpa:TP_0505.
- 0.5 CTP + 0.5 UTP + 2 ATP + 0.5 GTP + H2O → RNA transcription + 2 ADP + 2 Phosphate + PPi in the cytosol. RNA transcription, no gene assigned.
- dATP + 0.5 dCTP + TTP + 0.5 dGTP + 4 ATP + H2O → DNA replication + 4 ADP + 4 Phosphate + PPi in the cytosol. DNA replication, no gene assigned.
- CTP + L-Cysteine + 4-phosphopantothenate → Phosphate + H+ + CDP + (R)-4'-Phosphopantothenoyl-L-cysteine in the cytosol. phosphopantothenate-cysteine ligase, no gene assigned.
- Glycerol-3-phosphate + Myristoyl-CoA → CoA + 1-tetradecanoyl-sn-glycerol 3-phosphate in the cytosol. myristoyl-glycerol-3-phosphate O-acyltransferase (EC 2.3.1.15), no gene assigned.
- 1-tetradecanoyl-sn-glycerol 3-phosphate + H+ + Myristoyl-CoA → CoA + 1,2-ditetradecanoyl-sn-glycerol 3-phosphate in the cytosol. myristoyl-1-acylglycerol-3-phosphate O-acyltransferase (EC 2.3.1.51), no gene assigned.
- 1,2-ditetradecanoyl-sn-glycerol 3-phosphate + CTP → CDP-1,2-ditetradecanoylglycerol + PPi + H+ in the cytosol. CDP-diacylglycerol synthetase (n-C14:0) (EC 2.7.7.41), no gene assigned.
- Glycerol-3-phosphate + CDP-1,2-ditetradecanoylglycerol → CMP + Phosphatidylglycerophosphate ditetradecanoyl in the cytosol. Phosphatidylglycerol synthase (n-C14:0) (EC 2.7.8.5), no gene assigned.
- 0.005 Phosphatidylglycerophosphate ditetradecanoyl + 0.005 Phosphatidylglycerophosphate dihexadecanoyl + 0.005 Diglucosyl-1,2 dimyristoylglycerol + 0.005 Phosphatidylglycerol dioctadecanoyl + 0.005 Diglucosyl-1,2 dipalmitoylglycerol + 0.005 Monoglucosyl-1,2 dipalmitoylglycerol + 0.005 Monoglucosyl-1,2 dimyristoylglycerol → Lipid in the cytosol. Lipid composition, no gene assigned.
- H2O + 1,2-ditetradecanoyl-sn-glycerol 3-phosphate → 1,2-Diacyl-sn-glycerol ditetradecanoyl + Phosphate + H+ in the cytosol. Phosphatidate phosphatase (n-C14:0) (EC 3.1.3.4), no gene assigned.
- UDP-glucose + 1,2-Diacyl-sn-glycerol ditetradecanoyl → Monoglucosyl-1,2 dimyristoylglycerol + UDP in the cytosol. myristoyl-UDP-glucosyltransferase (monoglucosyl), no gene assigned.
- UDP-glucose + Monoglucosyl-1,2 dimyristoylglycerol → UDP + Diglucosyl-1,2 dimyristoylglycerol in the cytosol. myristoyl-UDP-glucosyltransferase (diglucosyl), no gene assigned.
- H2O + Iminoaspartate → NH3 + Oxaloacetate in the cytosol. RXN-9771, no gene assigned.
- H2O + L-Arginine → Urea + 2,5-Diaminopentanoate in the cytosol. Arginase, no gene assigned.
- 2,5-Diaminopentanoate + 2-Oxoglutarate → L-Glutamate + L-Glutamate5-semialdehyde in the cytosol. L-Ornithine:2-oxo-acid aminotransferase, no gene assigned.
- ATP + L-Tyrosine + L-Cysteine + 1-deoxy-D-xylulose5-phosphate → 4-Hydroxy-benzylalcohol + H2O + CO2 + PPi + AMP + L-Alanine + 2 H+ + 4-Methyl-5--2-phosphoethyl-thiazole in the cytosol. thiazole phosphate synthesis, no gene assigned.
- NAD + 4-Hydroxy-benzylalcohol → NADH + H+ + p-Hydroxybenzaldehyde in the cytosol. 4-hydroxy-benzyl-alcohol dehydrogenase, no gene assigned.
- CoA + L-Threonine → Acetyl-CoA + Glycine + H2 in the cytosol. Threonine dehydrogenase, no gene assigned.
- 12 NADPH + Acetyl-CoA + 17 H+ + 6 Malonyl-CoA → Myristic acid + 5 H2O + 12 NADP + 7 CoA + 6 CO2 in the cytosol. b-ketoacyl synthetase (n-C14:0), no gene assigned.
- 0.005 Folate + 0.005 ABEE + 0.005 Co2+ + 0.005 Na+ + 0.005 Ca2+ + 0.005 Fe2+ + 0.005 K+ + 0.005 Cl- + 0.005 BIOT + 0.005 PAN + 0.005 Pyridoxol + 0.005 Nicotinamide + 0.005 Riboflavin + 0.005 Thiamin + 0.005 Mn2+ + 0.005 Mg + 0.005 Acetyl-CoA + 0.0005 CoA + 0.0005 FAD + 0.005 NAD + 0.005 NADH + 0.005 NADP + 0.005 NADPH + 0.005 ATP + 0.005 ADP + 0.5 Phosphate + 0.005 PPi + 0.005 GTP + 0.005 GDP → Cofactor Pool in the cytosol. Cofactor Pool, no gene assigned.
- H2O + ATP + CO2 + Acetyl-CoA → ADP + Phosphate + 2 H+ + Malonyl-CoA in the cytosol. acetyl-CoA carboxylase carboxyl transferase subunit alpha, no gene assigned.
- 2 NADPH + 3 H+ + Malonyl-CoA + Palmitoyl-CoA → H2O + 2 NADP + CoA + CO2 + strcoa in the cytosol. fatty-acyl-CoA synthase (n-C18:0CoA), no gene assigned.
- H+ + strcoa + 1-octadecanoyl-sn-glycerol 3-phosphate → CoA + 1,2-dioctadecanoyl-sn-glycerol 3-phosphate in the cytosol. stearoyl-1-acylglycerol-3-phosphate O-acyltransferase (EC 2.3.1.51), no gene assigned.
- 1,2-dioctadecanoyl-sn-glycerol 3-phosphate + CTP → CDP-1,2-dioctadecanoylglycerol + PPi + H+ in the cytosol. CDP-diacylglycerol synthetase (n-C18:0) (EC 2.7.7.41), no gene assigned.
- Glycerol-3-phosphate + CDP-1,2-dioctadecanoylglycerol → Phosphatidylglycerophosphate dioctadecanoyl + CMP in the cytosol. Phosphatidylglycerol synthase (n-C18:0) (EC 2.7.8.5), no gene assigned.
- H2O + Phosphatidylglycerophosphate dioctadecanoyl → Phosphatidylglycerol dioctadecanoyl + Phosphate + H+ in the cytosol. phosphatidylglycerol phosphate phosphatase (n-C18:0) (EC 3.1.3.27), no gene assigned.
- H2O + 7 ATP + 14 NADPH + 8 Acetyl-CoA + 6 H+ → 14 NADP + 7 ADP + 7 Phosphate + 8 CoA + Palmitate in the cytosol. FA_Synth, no gene assigned.
- H+ + Glycerol-3-phosphate + Palmitoyl-CoA → 1-hexadecanoyl-sn-glycerol 3-phosphate + CoA in the cytosol. Glycerol-3-Phosphate: Acyl-Coa Acyltransferase (16:0) (EC 2.3.1.15), no gene assigned.
- Palmitoyl-CoA + 1-hexadecanoyl-sn-glycerol 3-phosphate → CoA + 1,2-dihexadecanoyl-sn-glycerol 3-phosphate in the cytosol. palmitoyl-1-acylglycerol-3-phosphate O-acyltransferase (EC 2.3.1.51), no gene assigned.
- 1,2-dihexadecanoyl-sn-glycerol 3-phosphate + CTP → CDP-1,2-dihexadecanoylglycerol + PPi + H+ in the cytosol. CDP-diacylglycerol synthetase (n-C16:0) (EC 2.7.7.41), no gene assigned.
- Glycerol-3-phosphate + CDP-1,2-dihexadecanoylglycerol → CMP + Phosphatidylglycerophosphate dihexadecanoyl in the cytosol. Phosphatidylglycerol synthase (n-C16:0) (EC 2.7.8.5), no gene assigned.
- H2O + 1,2-dihexadecanoyl-sn-glycerol 3-phosphate → Phosphate + H+ + 1,2-Diacyl-sn-glycerol dihexadecanoyl in the cytosol. Phosphatidate phosphatase (n-C16:0) (EC 3.1.3.4), no gene assigned.
- 1,2-Diacyl-sn-glycerol dihexadecanoyl + UDP-glucose → UDP + Monoglucosyl-1,2 dipalmitoylglycerol in the cytosol. palmitoyl-UDP-glucosyltransferase (monoglucosyl), no gene assigned.
- Monoglucosyl-1,2 dipalmitoylglycerol + UDP-glucose → Diglucosyl-1,2 dipalmitoylglycerol + UDP in the cytosol. palmitoyl-UDP-glucosyltransferase (diglucosyl), no gene assigned.
- L-Glutamine + Chorismate → Pyruvate + L-Glutamate + H+ + ABEE in the cytosol. para-aminobenzoate synthetase component II, no gene assigned.
- Pyruvate + Ornithine → L-Alanine + L-Glutamate5-semialdehyde in the cytosol. Ornithine Ketoacid Aminotransferase (EC 2.6.1.13), no gene assigned.
- AIR + H2O → 2 Formate + 4 H+ + 4-Amino-5-phosphomethyl-2-methylpyrimidine in the cytosol. 4-amino-2-methyl-5-phosphomethylpyrimidine synthetase, no gene assigned.
- 3 H2O + 3 NADPH + Selenide → 3 NADP + 10 H+ + Selenite in the cytosol. Hydrogen selenide:NADP+ oxidoreductase (EC 1.8.1.2), no gene assigned.